A KEGG organism pathway
Organism: Macadamia integrifolia (macadamia nut) (Eukaryotes > Plants > Eudicots > Protea family) (part 2 of 2)
The steps and any description are KEGG's general ones. This genome's genes are matched to them by orthology.

Reaction sequence 16 (genes listed for only part of it):
Step 6: Uroporphyrinogen III => Precorrin 2. 2 S-Adenosyl-L-methionine + Uroporphyrinogen III <=> 2 S-Adenosyl-L-homocysteine + Precorrin 2 (R03194, EC 2.1.1.107). Catalysed by uroporphyrin-III C-methyltransferase: 122061995, 122088414.
Step 7: Precorrin 2 => Sirohydrochlorin. Reaction R03947. No gene is listed for this step.
Step 8: Sirohydrochlorin => Siroheme. Siroheme + 2 H+ <=> Fe2+ + Sirohydrochlorin (R02864, EC 4.99.1.4). Catalysed by sirohydrochlorin ferrochelatase: 122079977.

Reaction sequence 17 (genes listed for only part of it):
Step 1: GTP => 2,5-Diamino-6-(5-phospho-D-ribosylamino)pyrimidin-4(3H)-one. Reaction R00425 (122071889, 122081916, 122087628), as in step 1 of reaction sequence 2.
Step 2: 2,5-Diamino-6-(5-phospho-D-ribosylamino)pyrimidin-4(3H)-one => Dihydroneopterin phosphate. Reaction R11072. No gene is listed for this step.
Step 3: Dihydroneopterin phosphate => 7,8-Dihydroneopterin. Reaction R04621. No gene is listed for this step.
Step 4: 7,8-Dihydroneopterin => 6-(Hydroxymethyl)-7,8-dihydropterin. 7,8-Dihydroneopterin <=> Glycolaldehyde + 6-(Hydroxymethyl)-7,8-dihydropterin (R03504, EC 4.1.2.25). Catalysed by 7,8-dihydroneopterin aldolase/epimerase/oxygenase: 122077754.
Step 5: 6-(Hydroxymethyl)-7,8-dihydropterin => 6-Hydroxymethyl-7,8-dihydropterin diphosphate. ATP + 6-(Hydroxymethyl)-7,8-dihydropterin <=> AMP + 6-Hydroxymethyl-7,8-dihydropterin diphosphate (R03503, EC 2.7.6.3). Catalysed by 2-amino-4-hydroxy-6-hydroxymethyldihydropteridine diphosphokinase / dihydropteroate synthase: 122057234, 122094169.
Step 6: From the product of step 4: 6-(Hydroxymethyl)-7,8-dihydropterin => Dihydropteroate. 6-(Hydroxymethyl)-7,8-dihydropterin + 4-Aminobenzoate <=> Dihydropteroate + H2O (R03066, EC 2.5.1.15). Catalysed by 2-amino-4-hydroxy-6-hydroxymethyldihydropteridine diphosphokinase / dihydropteroate synthase: 122057234, 122094169.
Step 7: From the product of step 5: 6-Hydroxymethyl-7,8-dihydropterin diphosphate => Dihydropteroate. 6-Hydroxymethyl-7,8-dihydropterin diphosphate + 4-Aminobenzoate <=> Diphosphate + Dihydropteroate (R03067, EC 2.5.1.15). Catalysed by 2-amino-4-hydroxy-6-hydroxymethyldihydropteridine diphosphokinase / dihydropteroate synthase: 122057234, 122094169.
Step 8: Dihydropteroate => Dihydrofolate. ATP + Dihydropteroate + L-Glutamate <=> ADP + Orthophosphate + Dihydrofolate (R02237, EC 6.3.2.12, 6.3.2.17). Catalysed by folylpolyglutamate synthase: 122061580, 122067403, 122080812, 122088968; dihydrofolate synthase: 122082640.
Step 9: Dihydrofolate <=> Tetrahydrofolate. Tetrahydrofolate + NAD+ <=> Dihydrofolate + NADH + H+ (R00936, EC 1.5.1.3). Catalysed by dihydrofolate reductase / thymidylate synthase: 122063099. Alternatively: Tetrahydrofolate + NADP+ <=> Dihydrofolate + NADPH + H+ (R00939, EC 1.5.1.3). Catalysed by dihydrofolate reductase / thymidylate synthase: 122063099.

Reaction sequence 18 (genes listed for only part of it):
Step 1: Chorismate <=> Isochorismate (R01717, EC 5.4.4.2). Catalysed by menaquinone-specific isochorismate synthase: 122085519.
Step 2: Isochorismate => 2-Succinyl-5-enolpyruvyl-6-hydroxy-3-cyclohexene-1-carboxylate. Reaction R08165. No gene is listed for this step.
Step 3: 2-Succinyl-5-enolpyruvyl-6-hydroxy-3-cyclohexene-1-carboxylate => (1R,6R)-6-Hydroxy-2-succinylcyclohexa-2,4-diene-1-carboxylate. Reaction R08166. No gene is listed for this step.
Step 4: (1R,6R)-6-Hydroxy-2-succinylcyclohexa-2,4-diene-1-carboxylate => 2-Succinylbenzoate. Reaction R04031. No gene is listed for this step.
Step 5: 2-Succinylbenzoate => 2-Succinylbenzoyl-CoA. ATP + 2-Succinylbenzoate + CoA <=> AMP + Diphosphate + 2-Succinylbenzoyl-CoA (R04030, EC 6.2.1.26). Catalysed by o-succinylbenzoate---CoA ligase: 122079533.
Step 6: 2-Succinylbenzoyl-CoA => 1,4-Dihydroxy-2-naphthoyl-CoA. 2-Succinylbenzoyl-CoA <=> 1,4-Dihydroxy-2-naphthoyl-CoA + H2O (R07263, EC 4.1.3.36). Catalysed by naphthoate synthase: 122079342.
Step 7: 1,4-Dihydroxy-2-naphthoyl-CoA => 1,4-Dihydroxy-2-naphthoate. 1,4-Dihydroxy-2-naphthoyl-CoA + H2O <=> 1,4-Dihydroxy-2-naphthoate + CoA (R07262, EC 3.1.2.28). Catalysed by 1,4-dihydroxy-2-naphthoyl-CoA hydrolase: 122057337, 122063710, 122073518.
Step 8: 1,4-Dihydroxy-2-naphthoate => 2-Carboxy-1,4-naphthoquinone. Reaction R12254. No gene is listed for this step.
Step 9: 2-Carboxy-1,4-naphthoquinone + Phytyl diphosphate => 2-Phytyl-1,4-naphthoquinone. Phytyl diphosphate + 2-Carboxy-1,4-naphthoquinone <=> 2-Phytyl-1,4-naphthoquinone + Diphosphate + CO2 (R12255, EC 2.5.1.130). Catalysed by 2-carboxy-1,4-naphthoquinone phytyltransferase: 122059601.
Step 10: 2-Phytyl-1,4-naphthoquinone => Demethylphylloquinol. 2-Phytyl-1,4-naphthoquinone + NADPH + H+ <=> Demethylphylloquinol + NADP+ (R11061, EC 1.6.5.12). Catalysed by demethylphylloquinone reductase: 122063951, 122069453, 122081702.
Step 11: Demethylphylloquinol => Phylloquinol. Demethylphylloquinol + S-Adenosyl-L-methionine <=> Phylloquinol + S-Adenosyl-L-homocysteine (R04994, EC 2.1.1.329). Catalysed by demethylphylloquinol methyltransferase: 122076580, 122079414.

Reaction sequence 19 (genes listed for only part of it):
Step 1: 4-Hydroxybenzoate + all-trans-Polyprenyl diphosphate => 4-Hydroxy-3-polyprenylbenzoate. all-trans-Polyprenyl diphosphate + 4-Hydroxybenzoate <=> 4-Hydroxy-3-polyprenylbenzoate + Diphosphate (R05000, EC 2.5.1.39). Catalysed by 4-hydroxybenzoate polyprenyltransferase: 122077195.
Step 2: 4-Hydroxy-3-polyprenylbenzoate => 3,4-Dihydroxy-5-polyprenylbenzoate. 4-Hydroxy-3-polyprenylbenzoate + 2 Reduced [2Fe-2S] ferredoxin + Oxygen + 2 H+ <=> 3,4-Dihydroxy-5-polyprenylbenzoate + 2 Oxidized [2Fe-2S] ferredoxin + H2O (R08770, EC 1.14.15.45). Catalysed by 4-hydroxy-3-polyprenylbenzoate 5-hydroxylase / 2-methoxy-6-polyprenylphenol 4-hydroxylase: 122091565.
Step 3: 3,4-Dihydroxy-5-polyprenylbenzoate => 3-Methoxy-4-hydroxy-5-polyprenylbenzoate. 3,4-Dihydroxy-5-polyprenylbenzoate + S-Adenosyl-L-methionine <=> 3-Methoxy-4-hydroxy-5-polyprenylbenzoate + S-Adenosyl-L-homocysteine (R08771, EC 2.1.1.114). Catalysed by polyprenyldihydroxybenzoate methyltransferase / 3-demethylubiquinol 3-O-methyltransferase: 122069676.
Step 4: 3-Methoxy-4-hydroxy-5-polyprenylbenzoate => 2-Polyprenyl-6-methoxyphenol. 3-Methoxy-4-hydroxy-5-polyprenylbenzoate <=> 2-Polyprenyl-6-methoxyphenol + CO2 (R08772, EC 4.1.1.130). Catalysed by 4-hydroxy-3-methoxy-5-polyprenylbenzoate decarboxylase: 122060934.
Step 5: 2-Polyprenyl-6-methoxyphenol => 2-Methoxy-6-all-trans-polyprenyl-1,4-benzoquinol. 2-Polyprenyl-6-methoxyphenol + 2 Reduced [2Fe-2S] ferredoxin + Oxygen + 2 H+ <=> 2-Methoxy-6-all-trans-polyprenyl-1,4-benzoquinol + 2 Oxidized [2Fe-2S] ferredoxin + H2O (R13426, EC 1.14.15.46). Catalysed by 4-hydroxy-3-polyprenylbenzoate 5-hydroxylase / 2-methoxy-6-polyprenylphenol 4-hydroxylase: 122091565.
Step 6: 2-Methoxy-6-all-trans-polyprenyl-1,4-benzoquinol => 5-Methoxy-2-methyl-3-(all-trans-polyprenyl)benzene-1,4-diol. S-Adenosyl-L-methionine + 2-Methoxy-6-all-trans-polyprenyl-1,4-benzoquinol <=> S-Adenosyl-L-homocysteine + 5-Methoxy-2-methyl-3-(all-trans-polyprenyl)benzene-1,4-diol (R09737, EC 2.1.1.201). Catalysed by 2-methoxy-6-polyprenyl-1,4-benzoquinol methylase: 122075843.
Step 7: 5-Methoxy-2-methyl-3-(all-trans-polyprenyl)benzene-1,4-diol => 2-Polyprenyl-3-methyl-6-methoxy-1,4-benzoquinone. Reaction R13456. No gene is listed for this step.
Step 8: 2-Polyprenyl-3-methyl-6-methoxy-1,4-benzoquinone => 2-Polyprenyl-3-methyl-5-hydroxy-6-methoxy-1,4-benzoquinone. Reaction R13408. No gene is listed for this step.
Step 9: 2-Polyprenyl-3-methyl-5-hydroxy-6-methoxy-1,4-benzoquinone => Ubiquinone. 2-Polyprenyl-3-methyl-5-hydroxy-6-methoxy-1,4-benzoquinone + S-Adenosyl-L-methionine <=> Ubiquinone + S-Adenosyl-L-homocysteine (R08781, EC 2.1.1.64). Catalysed by polyprenyldihydroxybenzoate methyltransferase / 3-demethylubiquinol 3-O-methyltransferase: 122069676.

Reaction sequence 20 (genes listed for only part of it):
Step 1: Glycine + NAD+ => ADP-5-ethyl-4-methylthiazole-2-carboxylate. NAD+ + Glycine + [Protein]-L-cysteine <=> ADP-5-ethyl-4-methylthiazole-2-carboxylate + Nicotinamide + [Protein]-dehydroalanine + 3 H2O (R10685, EC 2.4.2.60). Catalysed by cysteine-dependent adenosine diphosphate thiazole synthase: 122078253, 122091022.
Step 2: ADP-5-ethyl-4-methylthiazole-2-carboxylate => 2-(2-Carboxy-4-methylthiazol-5-yl)ethyl phosphate. Reaction R10711. No gene is listed for this step.
Step 3: New starting compound: Aminoimidazole ribotide => 4-Amino-2-methyl-5-(phosphooxymethyl)pyrimidine. Reaction R03472. No gene is listed for this step.
Step 4: 4-Amino-2-methyl-5-(phosphooxymethyl)pyrimidine => 4-Amino-5-hydroxymethyl-2-methylpyrimidine diphosphate. ATP + 4-Amino-2-methyl-5-(phosphooxymethyl)pyrimidine <=> ADP + 4-Amino-5-hydroxymethyl-2-methylpyrimidine diphosphate (R04509, EC 2.7.4.7). Catalysed by hydroxymethylpyrimidine kinase / phosphomethylpyrimidine kinase / thiamine-phosphate diphosphorylase: 122083374.
Step 5: 4-Amino-5-hydroxymethyl-2-methylpyrimidine diphosphate + 2-(2-Carboxy-4-methylthiazol-5-yl)ethyl phosphate => Thiamin monophosphate. 4-Amino-5-hydroxymethyl-2-methylpyrimidine diphosphate + 2-(2-Carboxy-4-methylthiazol-5-yl)ethyl phosphate <=> Thiamin monophosphate + Diphosphate + CO2 (R10712, EC 2.5.1.3). Catalysed by hydroxymethylpyrimidine kinase / phosphomethylpyrimidine kinase / thiamine-phosphate diphosphorylase: 122083374.
Step 6: Thiamin monophosphate => Thiamine. Thiamin monophosphate + H2O <=> Thiamine + Orthophosphate (R02135, EC 3.1.3.100). Catalysed by thiamine phosphate phosphatase / amino-HMP aminohydrolase: 122089166, 122090964.
Step 7: Thiamine => Thiamin diphosphate. ATP + Thiamine <=> AMP + Thiamin diphosphate (R00619, EC 2.7.6.2). Catalysed by thiamine pyrophosphokinase: 122064038, 122090664.

Reaction sequence 21 (genes listed for only part of it):
Step 1: D-Glucose 1-phosphate => UDP-glucose. UTP + D-Glucose 1-phosphate <=> Diphosphate + UDP-glucose (R00289, EC 2.7.7.9). Catalysed by UTP--glucose-1-phosphate uridylyltransferase: 122071024, 122078307, 122081536.
Step 2: UDP-glucose => UDP-glucuronate. UDP-glucose + H2O + 2 NAD+ <=> UDP-glucuronate + 2 NADH + 2 H+ (R00286, EC 1.1.1.22). Catalysed by UDPglucose 6-dehydrogenase: 122059733, 122076844, 122079856, 122094384.
Step 3: UDP-glucuronate => beta-D-Glucuronoside. Reaction R01383. No gene is listed for this step.
Step 4: beta-D-Glucuronoside => D-Glucuronate. Reaction R01478. No gene is listed for this step.
Step 5: D-Glucuronate => L-Gulonate. L-Gulonate + NADP+ <=> D-Glucuronate + NADPH + H+ (R01481, EC 1.1.1.2). Catalysed by alcohol dehydrogenase (NADP+): 122057257, 122060951, 122078220, 122079994, 122081706, 122087517.
Step 6: L-Gulonate => L-Gulono-1,4-lactone. Reaction R02933. No gene is listed for this step.
Step 7: L-Gulono-1,4-lactone => Ascorbate. L-Gulono-1,4-lactone + Oxygen <=> L-xylo-Hexulonolactone + Hydrogen peroxide (R03184, EC 1.1.3.8). Catalysed by L-gulonolactone oxidase: 122073468, 122076863, 122093392, 122093453. Then: Ascorbate <=> L-xylo-Hexulonolactone (R00647). Non-enzymatic. Alternatively: L-Gulono-1,4-lactone + Oxygen <=> Ascorbate + Hydrogen peroxide (R10053, EC 1.1.3.8). Catalysed by L-gulonolactone oxidase: 122073468, 122076863, 122093392, 122093453.

Reaction sequence 22 (genes listed for only part of it):
Step 1: Pantothenate => D-4'-Phosphopantothenate. Reaction R03018. No gene is listed for this step.
Step 2: D-4'-Phosphopantothenate => (R)-4'-Phosphopantothenoyl-L-cysteine. ATP + D-4'-Phosphopantothenate + L-Cysteine <=> AMP + Diphosphate + (R)-4'-Phosphopantothenoyl-L-cysteine (R04230, EC 6.3.2.51). Catalysed by phosphopantothenate---cysteine ligase (ATP): 122082922.
Step 3: (R)-4'-Phosphopantothenoyl-L-cysteine => Pantetheine 4'-phosphate. (R)-4'-Phosphopantothenoyl-L-cysteine <=> Pantetheine 4'-phosphate + CO2 (R03269, EC 4.1.1.36). Catalysed by phosphopantothenoylcysteine decarboxylase: 122062384, 122068978.
Step 4: Pantetheine 4'-phosphate => Dephospho-CoA. ATP + Pantetheine 4'-phosphate <=> Diphosphate + Dephospho-CoA (R03035, EC 2.7.7.3). Catalysed by pantetheine-phosphate adenylyltransferase: 122058819, 122061683, 122069013.
Step 5: Dephospho-CoA => CoA. ATP + Dephospho-CoA <=> ADP + CoA (R00130, EC 2.7.1.24). Catalysed by dephospho-CoA kinase: 122058788.

Reaction sequence 23 (genes listed for only part of it):
Step 1: L-Valine <=> 3-Methyl-2-oxobutanoic acid. L-Valine + 2-Oxoglutarate <=> 3-Methyl-2-oxobutanoic acid + L-Glutamate (R01214, EC 2.6.1.42). Catalysed by branched-chain amino acid aminotransferase: 122065004, 122066127, 122071864, 122087601.
Step 2: 3-Methyl-2-oxobutanoic acid => 2-Dehydropantoate. 5,10-Methylenetetrahydrofolate + 3-Methyl-2-oxobutanoic acid + H2O <=> Tetrahydrofolate + 2-Dehydropantoate (R01226, EC 2.1.2.11). Catalysed by 3-methyl-2-oxobutanoate hydroxymethyltransferase: 122078639.
Step 3: 2-Dehydropantoate => (R)-Pantoate. Reaction R02472. No gene is listed for this step.
Step 4: New starting compound: L-Aspartate => beta-Alanine. Reaction R00489. No gene is listed for this step.
Step 5: (R)-Pantoate + beta-Alanine => Pantothenate. ATP + (R)-Pantoate + beta-Alanine <=> AMP + Diphosphate + Pantothenate (R02473, EC 6.3.2.1). Catalysed by pantoate--beta-alanine ligase: 122074963.

Further reactions:
  2-Oxo-3-hydroxy-4-phosphobutanoate <=> O-Phospho-4-hydroxy-L-threonine. O-Phospho-4-hydroxy-L-threonine + 2-Oxoglutarate <=> 2-Oxo-3-hydroxy-4-phosphobutanoate + L-Glutamate (R05085, EC 2.6.1.52). Catalysed by phosphoserine aminotransferase: 122087626.
  Pyridoxine phosphate => Pyridoxal phosphate. Pyridoxine phosphate + Oxygen <=> Hydrogen peroxide + Pyridoxal phosphate (R00278, EC 1.4.3.5). Catalysed by pyridoxamine 5'-phosphate oxidase: 122084518.
  L-Glutamine => Carbamoyl phosphate. 2 ATP + L-Glutamine + HCO3- + H2O <=> 2 ADP + Orthophosphate + L-Glutamate + Carbamoyl phosphate (R00575, EC 6.3.5.5). Catalysed by carbamoyl-phosphate synthase large subunit: 122080971, 122086383; carbamoyl-phosphate synthase small subunit: 122058024, 122080950.
  Carbamoyl phosphate => N-Carbamoyl-L-aspartate. Carbamoyl phosphate + L-Aspartate <=> Orthophosphate + N-Carbamoyl-L-aspartate (R01397, EC 2.1.3.2). Catalysed by aspartate carbamoyltransferase catalytic subunit: 122081824.
  N-Carbamoyl-L-aspartate => (S)-Dihydroorotate. (S)-Dihydroorotate + H2O <=> N-Carbamoyl-L-aspartate (R01993, EC 3.5.2.3). Catalysed by dihydroorotase: 122094427.
  (S)-Dihydroorotate => Orotate. (S)-Dihydroorotate + Quinone <=> Orotate + Hydroquinone (R01868, EC 1.3.5.2). Catalysed by dihydroorotate dehydrogenase: 122076971, 122086685.
  Orotate + 5-Phospho-alpha-D-ribose 1-diphosphate => Orotidine 5'-phosphate. Orotidine 5'-phosphate + Diphosphate <=> Orotate + 5-Phospho-alpha-D-ribose 1-diphosphate (R01870, EC 2.4.2.10). Catalysed by uridine monophosphate synthetase: 122072802, 122087478.
  Orotidine 5'-phosphate => UMP. Orotidine 5'-phosphate <=> UMP + CO2 (R00965, EC 4.1.1.23). Catalysed by uridine monophosphate synthetase: 122072802, 122087478.
  3-Aminopropanal => beta-Alanine. 3-Aminopropanal + NAD+ + H2O <=> beta-Alanine + NADH + H+ (R00904, EC 1.2.1.3). Catalysed by aldehyde dehydrogenase (NAD+): 122076916, 122078894, 122079037, 122080229, 122083827, 122090817, 122091587, 122091898.
  8-Amino-7-(carboxyamino)nonanoate => Dethiobiotin. 8-Amino-7-(carboxyamino)nonanoate + ATP <=> Dethiobiotin + ADP + Orthophosphate (R12934, EC 6.3.3.3). Catalysed by bifunctional dethiobiotin synthetase / spermidine---8-amino-7-oxononanoate transaminase: 122070994.
  D-Ribose 5-phosphate + D-Glyceraldehyde 3-phosphate + L-Glutamine => Pyridoxal phosphate. D-Ribose 5-phosphate + D-Glyceraldehyde 3-phosphate + L-Glutamine <=> Pyridoxal phosphate + L-Glutamate + 3 H2O + Orthophosphate (R10089, EC 4.3.3.6). Catalysed by pyridoxal 5'-phosphate synthase pdxS subunit: 122058401, 122062409, 122091832; pyridoxal 5'-phosphate synthase pdxT subunit: 122085842.
  Chorismate => 4-Amino-4-deoxychorismate. Chorismate + L-Glutamine <=> 4-Amino-4-deoxychorismate + L-Glutamate (R01716, EC 2.6.1.85). Catalysed by para-aminobenzoate synthetase: 122063836, 122076904.
  4-Amino-4-deoxychorismate => 4-Aminobenzoate. 4-Amino-4-deoxychorismate <=> 4-Aminobenzoate + Pyruvate (R05553, EC 4.1.3.38). Catalysed by 4-amino-4-deoxychorismate lyase: 122076584, 122080294.
  Phylloquinone => Phylloquinol. Phylloquinone + NADH + H+ <=> Phylloquinol + NAD+ (R03816, EC 1.6.5.2). Catalysed by NAD(P)H dehydrogenase (quinone): 122057464, 122058926, 122070055, 122083189, 122093731.
  Heme => Heme O. Heme + H2O + trans,trans-Farnesyl diphosphate <=> Heme O + Diphosphate (R07411, EC 2.5.1.141). Catalysed by heme o synthase: 122082561.
  Heme O => Heme A. Heme O + H2O + 2 Acceptor <=> Heme A + 2 Reduced acceptor (R07412, EC 1.17.99.9). Catalysed by heme a synthase: 122079930.
  GTP => 7,8-Dihydroneopterin 3'-triphosphate. GTP + H2O <=> 7,8-Dihydroneopterin 3'-triphosphate + Formate (R00424, EC 3.5.4.16). Catalysed by GTP cyclohydrolase IA: 122068195, 122090496.
  4-Methyl-5-(2-phosphooxyethyl)thiazole + 4-Amino-5-hydroxymethyl-2-methylpyrimidine diphosphate => Thiamin monophosphate. 4-Amino-5-hydroxymethyl-2-methylpyrimidine diphosphate + 4-Methyl-5-(2-phosphooxyethyl)thiazole <=> Diphosphate + Thiamin monophosphate (R03223, EC 2.5.1.3). Catalysed by hydroxymethylpyrimidine kinase / phosphomethylpyrimidine kinase / thiamine-phosphate diphosphorylase: 122083374.
  Menaquinone => Menaquinol. Menaquinone + H+ + NADH <=> Menaquinol + NAD+ (R02964, EC 1.6.5.2). Catalysed by NAD(P)H dehydrogenase (quinone): 122057464, 122058926, 122070055, 122083189, 122093731.
  NAD+ => NADP+. ATP + NAD+ <=> ADP + NADP+ (R00104, EC 2.7.1.23). Catalysed by NAD+ kinase: 122057708, 122059702, 122061107, 122062728, 122064181, 122084503.
  Dihydrofolate <=> Folate. Dihydrofolate + NAD+ <=> Folate + NADH + H+ (R02235, EC 1.5.1.3). Catalysed by dihydrofolate reductase / thymidylate synthase: 122063099.
  Folate => Tetrahydrofolate. Tetrahydrofolate + 2 NAD+ <=> Folate + 2 NADH + 2 H+ (R00937, EC 1.5.1.3). Catalysed by dihydrofolate reductase / thymidylate synthase: 122063099.
  Tetrahydrofolate <=> THF-L-glutamate. ATP + Tetrahydrofolate + L-Glutamate <=> ADP + Orthophosphate + THF-L-glutamate (R00942, EC 6.3.2.17). Catalysed by folylpolyglutamate synthase: 122061580, 122067403, 122080812, 122088968.
  Folate => Tetrahydrofolate. Tetrahydrofolate + 2 NADP+ <=> Folate + 2 NADPH + 2 H+ (R00940, EC 1.5.1.3). Catalysed by dihydrofolate reductase / thymidylate synthase: 122063099.
  Dihydrofolate <=> Folate. Dihydrofolate + NADP+ <=> Folate + NADPH + H+ (R02236, EC 1.5.1.3). Catalysed by dihydrofolate reductase / thymidylate synthase: 122063099.
  UDP-glucuronate <=> UDP-D-galacturonate (R01385, EC 5.1.3.6). Catalysed by UDP-glucuronate 4-epimerase: 122066541, 122079148, 122080694, 122082751, 122090129, 122092425.
  D-Galacturonate => L-Galactonate. L-Galactonate + NADP+ <=> D-Galacturonate + NADPH + H+ (R07676, EC 1.1.1.365). Catalysed by D-galacturonate reductase: 122078230.
  4-Amino-5-hydroxymethyl-2-methylpyrimidine => 4-Amino-2-methyl-5-(phosphooxymethyl)pyrimidine. ATP + 4-Amino-5-hydroxymethyl-2-methylpyrimidine <=> ADP + 4-Amino-2-methyl-5-(phosphooxymethyl)pyrimidine (R03471, EC 2.7.1.49). Catalysed by hydroxymethylpyrimidine kinase / phosphomethylpyrimidine kinase / thiamine-phosphate diphosphorylase: 122083374.
  5-(2-Hydroxyethyl)-4-methylthiazole => 4-Methyl-5-(2-phosphooxyethyl)thiazole. ATP + 5-(2-Hydroxyethyl)-4-methylthiazole <=> ADP + 4-Methyl-5-(2-phosphooxyethyl)thiazole (R04448, EC 2.7.1.50). Catalysed by hydroxyethylthiazole kinase: 122082234, 122091064.
  Enzyme N6-(dihydrolipoyl)lysine <=> Enzyme N6-(lipoyl)lysine. Enzyme N6-(dihydrolipoyl)lysine + NAD+ <=> Enzyme N6-(lipoyl)lysine + NADH + H+ (R07618, EC 1.8.1.4). Catalysed by dihydrolipoyl dehydrogenase: 122058121, 122063315, 122070667, 122091408.
  Pyridoxal <=> Pyridoxal phosphate. Pyridoxal phosphate + H2O <=> Pyridoxal + Orthophosphate (R00173, EC 3.1.3.74). Catalysed by pyridoxal phosphate phosphatase PHOSPHO2: 122067256, 122087696, 122087697.
  Pyridoxal <=> Pyridoxal phosphate. ATP + Pyridoxal <=> ADP + Pyridoxal phosphate (R00174, EC 2.7.1.35). Catalysed by pyridoxine kinase: 122083115.
  L-Methionine => S-Adenosyl-L-methionine. Orthophosphate + Diphosphate + S-Adenosyl-L-methionine <=> ATP + L-Methionine + H2O (R00177, EC 2.5.1.6). Catalysed by S-adenosylmethionine synthetase: 122058023, 122058196, 122074596, 122082595, 122091885.
  Nicotinamide => Nicotinate. Nicotinamide + H2O <=> Nicotinate + Ammonia (R01268, EC 3.5.1.19). Catalysed by nicotinamidase: 122091573, 122094031; nicotinamidase: 122071781.
  Nicotinate => Nicotinate D-ribonucleotide. Nicotinate D-ribonucleotide + Diphosphate + ADP + Orthophosphate <=> Nicotinate + 5-Phospho-alpha-D-ribose 1-diphosphate + ATP + H2O + H+ (R01724, EC 6.3.4.21). Catalysed by nicotinate phosphoribosyltransferase: 122066321, 122081807.
  Pyridoxine <=> Pyridoxine phosphate. ATP + Pyridoxine <=> ADP + Pyridoxine phosphate (R01909, EC 2.7.1.35). Catalysed by pyridoxine kinase: 122083115.
  Pyridoxine <=> Pyridoxine phosphate. Pyridoxine + Orthophosphate <=> Pyridoxine phosphate + H2O (R01911, EC 3.1.3.74). Catalysed by pyridoxal phosphate phosphatase PHOSPHO2: 122067256, 122087696, 122087697.
  3-(4-Hydroxyphenyl)pyruvate => Homogentisate. 3-(4-Hydroxyphenyl)pyruvate + Oxygen <=> Homogentisate + CO2 (R02521, EC 1.13.11.27). Catalysed by 4-hydroxyphenylpyruvate dioxygenase: 122094396.
  L-Cysteine => [Enzyme]-S-sulfanylcysteine. [Enzyme]-cysteine + L-Cysteine <=> [Enzyme]-S-sulfanylcysteine + L-Alanine (R07460, EC 2.8.1.7). Catalysed by cysteine desulfurase: 122073189, 122088884.
  Retinol <=> Retinal. Retinol + NADP+ <=> Retinal + NADPH + H+ (R08379, EC 1.1.1.300). Catalysed by retinol dehydrogenase 12: 122087099.
  THF-polyglutamate <=> THF-polyglutamate. ATP + THF-polyglutamate(n) + L-Glutamate <=> ADP + Orthophosphate + THF-polyglutamate(n+1) (R04241, EC 6.3.2.17). Catalysed by folylpolyglutamate synthase: 122061580, 122067403, 122080812, 122088968.
  THF-polyglutamate => Tetrahydrofolate. THF-polyglutamate + (n-1) H2O <=> Tetrahydrofolate + (n-1) L-Glutamate (R04242, EC 3.4.19.9). Catalysed by gamma-glutamyl hydrolase: 122058769.

The pathway described above: Biosynthesis of cofactors - Macadamia integrifolia (macadamia nut)
KEGG pathway ming01240

Modules complete in this genome:
  Tocopherol/tocotorienol biosynthesis, homogentisate + phytyl/geranylgeranyl-PP => tocopherol/tocotorienol (M00112)
  Riboflavin biosynthesis, plants and bacteria, GTP => riboflavin/FMN/FAD (M00125)
  Adenine ribonucleotide biosynthesis, IMP => ADP,ATP (M00049)
  Pyrimidine ribonucleotide biosynthesis, UMP => UDP/UTP,CDP/CTP (M00052)
  C1-unit interconversion, prokaryotes (M00140)
  Ascorbate biosynthesis, plants, fructose-6P => ascorbate (M00114)
  NAD biosynthesis, aspartate => quinolinate => NAD (M00115)
  Glutathione biosynthesis, glutamate => glutathione (M00118)
  Heme biosynthesis, plants and bacteria, glutamate => heme (M00121)
  Biotin biosynthesis, pimeloyl-ACP/CoA => biotin (M00123)
  Lipoic acid biosynthesis, plants and bacteria, octanoyl-ACP => dihydrolipoyl-E2/H (M00881)
  Lipoic acid biosynthesis, eukaryotes, octanoyl-ACP => dihydrolipoyl-H (M00882)
  Molybdenum cofactor biosynthesis, GTP => molybdenum cofactor (M00880)
  Plastoquinone biosynthesis, homogentisate + solanesyl-PP => plastoquinol (M00933)
  Pyridoxal phosphate biosynthesis, R5P + glyceraldehyde-3P + glutamine => pyridoxal-P (M00916)
